AGORA2 Escherichia coli 2534 86: Valine, leucine, and isoleucine metabolism
Organism: Escherichia coli 2534 86
32 reactions and 36 genes.

reaction | equation | compartment | EC | gene rule | PMID
acyl-CoA dehydrogenase (Isobutiryl-CoA) | 2 isobutyryl-CoA(4-) + O2 => 2 2-Methylprop-2-enoyl-CoA + 2 H2O | cytosol | 1.3.8.1 | EC253486_RS21515 | -
(2S)-alpha-Leucine 2,3-aminomutase | L-leucine <=> (3R)-beta-Leucine | cytosol | - | EC253486_RS10035 | -
dihydroxy-acid dehydratase (2,3-dihydroxy-3-methylbutanoate) | (R)-2,3-Dihydroxy-3-methylbutanoate => 3-methyl-2-oxobutanoate + H2O | cytosol | 4.2.1.9 | 754079.3.4955.peg | -
3-methyl-2-oxobutanoate synthase | 3-Carboxy-3-hydroxy-4-methylpentanoate + CoA + H+ <=> 3-methyl-2-oxobutanoate + Acetyl-CoA + H2O | cytosol | 2.3.3.13, 4.1.3.12 | 754079.3.432.peg | -
Valine Transaminase | 2-Oxoglutarate + L-valine <=> 3-methyl-2-oxobutanoate + L-glutamate | cytosol | 2.6.1.42, 2.6.1.6 | 754079.3.4954_18.peg | -
Valine-pyruvate aminotransferase, reversible | Pyruvate + L-valine <=> 3-methyl-2-oxobutanoate + L-alanine | cytosol | 2.6.1.66 | 754079.3.4712.peg | -
Isoleucine Transaminase | 2-Oxoglutarate + L-isoleucine <=> 3-methyl-2-oxopentanoate + L-glutamate | cytosol | 2.6.1.42 | 754079.3.4954_18.peg | -
2-oxoisovalerate dehydrogenase (acylating; 3-methyl-2-oxopentanoate) | 3-methyl-2-oxopentanoate + CoA + NAD+ => 2-methylbutanoyl-CoA(4-) + CO2 + NADH | cytosol | 1.2.1.25 | - | -
(S)-2-methylbutanoyl-CoA:oxygen 2,3-oxidoreductase | 2 2-methylbutanoyl-CoA(4-) + O2 => 2 2-methylcrotonoyl-CoA(4-) + 2 H2O | cytosol | 1.3.8.1 | EC253486_RS21515 | -
Leucine Transaminase | 2-Oxoglutarate + L-leucine <=> 4-methyl-2-oxopentanoate + L-glutamate | cytosol | 2.6.1.42, 2.6.1.6, 2.6.1.67 | 754079.3.4954_18.peg | -
2-oxoisovalerate dehydrogenase (acylating; 4-methyl-2-oxopentaoate) | 4-methyl-2-oxopentanoate + CoA + NAD+ <=> CO2 + Isovaleryl-CoA + NADH | cytosol | 1.2.1.25 | - | -
3 hydroxyisobutyrate dehydrogenase | 3-hydroxy-2-methylpropanoate + NAD+ => 2-methyl-3-oxopropanoate + H+ + NADH | cytosol | 1.1.1.31 | EC253486_RS02200 or EC253486_RS09690 | -
(2R,3S)-3-methylmalate:NAD+ oxidoreductase | D-erythro-3-Methylmalate + NAD+ => 2-Oxobutanoate + CO2 + NADH | cytosol | - | 754079.3.431.peg | -
(S)-2-Aceto-2-hydroxybutanoate pyruvate-lyase (carboxylating) | 2-Oxobutanoate + Hydroxy ethyl Thiamin diphosphate <=> (S)-2-Aceto-2-hydroxybutanoate + Thiamine diphosphate | cytosol | 2.2.1.6 | 754079.3.437_6.peg or 754079.3.438_7.peg or 754079.3.4848_7.peg or 754079.3.4849_6.peg or 754079.3.4952_6.peg or 754079.3.4953_7.peg | -
(S)-2-Aceto-2-hydroxybutanoate isomerase | (S)-2-Aceto-2-hydroxybutanoate <=> (R)-3-Hydroxy-3-methyl-2-oxopentanoate | cytosol | 1.1.1.86, 5.4.99.3 | (WP_000024951.1 or EC253486_RS02550) or (WP_000024951.1 or EC253486_RS02550) | -
(R)-2,3-Dihydroxy-3-methylpentanoate:NADP+ oxidoreductase | (R)-2,3-Dihydroxy-3-methylpentanoate + NADP+ <=> (R)-3-Hydroxy-3-methyl-2-oxopentanoate + H+ + NADPH | cytosol | 1.1.1.86 | (EC253486_RS02550 or WP_000024951.1) or (WP_000024951.1 or EC253486_RS02550) | -
ketol-acid reductoisomerase (2-Acetolactate) | (S)-2-Aceto-2-hydroxybutanoate + H+ + NADPH <=> (R)-2,3-Dihydroxy-3-methylpentanoate + NADP+ | cytosol | 1.1.1.86 | 754079.3.4958.peg | -
Dihydroxy-acid dehydratase (2,3-dihydroxy-3-methylpentanoate) | (R)-2,3-Dihydroxy-3-methylpentanoate => 3-methyl-2-oxopentanoate + H2O | cytosol | 4.2.1.9 | 754079.3.4955.peg | -
pyruvatethiamin diphosphate acetaldehydetransferase | H+ + Pyruvate + Thiamine diphosphate => CO2 + Hydroxy ethyl Thiamin diphosphate | cytosol | 2.2.1.6 | ((EC253486_RS03045 or EC253486_RS02575 or WP_001252744.1 or EC253486_RS22305) and (EC253486_RS22310 or EC253486_RS03040 or EC253486_RS02580)) or (WP_000003820.1 or EC253486_RS22145) or WP_000168480.1 | -
2-Acetolactate pyruvate-lyase (carboxylating) | (S)-2-Acetolactate + Thiamine diphosphate <=> Hydroxy ethyl Thiamin diphosphate + Pyruvate | cytosol | 2.2.1.6 | 754079.3.437_6.peg or 754079.3.438_7.peg or 754079.3.4848_7.peg or 754079.3.4849_6.peg or 754079.3.4952_6.peg or 754079.3.4953_7.peg | -
acetolactate synthase | H+ + 2 Pyruvate => (S)-2-Acetolactate + CO2 | cytosol | 2.2.1.6 | WP_000168480.1 | -
(S)-2-Acetolactate isomerase | (S)-2-Acetolactate <=> 2-Oxo-3-hydroxyisovalerate | cytosol | 5.4.99.3, 1.1.1.86 | 754079.3.4958.peg | -
ketol-acid reductoisomerase (2,3-dihydroxy-3-methylbutanoate) | (R)-2,3-Dihydroxy-3-methylbutanoate + NADP+ <=> 2-Oxo-3-hydroxyisovalerate + H+ + NADPH | cytosol | 1.1.1.86 | 754079.3.4958.peg | -
ketol-acid reductoisomerase (2,3-dihydroxy-3-methylbutanoate) | (R)-2,3-Dihydroxy-3-methylbutanoate + NADP+ <=> (S)-2-Acetolactate + H+ + NADPH | cytosol | 1.1.1.86 | 754079.3.4958.peg | -
Lipoamide synthase | S-Acetyldihydrolipoamide + Thiamine diphosphate => Hydroxy ethyl Thiamin diphosphate + lipoamide | cytosol | 1.2.4.1 | EC253486_RS22145 or WP_000003820.1 | -
3-isopropylmalate dehydrogenase (EC 1.1.1.85) | 3-Carboxy-2-hydroxy-4-methylpentanoate + NAD+ <=> 3-Carboxy-4-methyl-2-oxopentanoate + H+ + NADH | cytosol | 1.1.1.85 | 754079.3.431.peg | -
2-Oxo-4-methyl-3-carboxypentanoate decarboxylation | 3-Carboxy-4-methyl-2-oxopentanoate + H+ => 4-methyl-2-oxopentanoate + CO2 | cytosol | 1.1.1.85 | - | -
3-isopropylmalate dehydratase | 3-Carboxy-2-hydroxy-4-methylpentanoate <=> 2-Isopropylmaleate + H2O | cytosol | 4.2.1.33 | 754079.3.429_16.peg or 754079.3.430_15.peg | -
2-isopropylmalate hydratase | 2-Isopropylmaleate + H2O <=> 3-Carboxy-3-hydroxy-4-methylpentanoate | cytosol | 4.2.1.33 | 754079.3.429_16.peg or 754079.3.430_15.peg | -
2-Methylacetyl-CoA thiolase | 2-methylacetoacetyl-CoA(4-) + CoA => Acetyl-CoA + Propanoyl-CoA | cytosol | 2.3.1.16 | EC253486_RS09685 or WP_000531954.1 or EC253486_RS02205 or WP_000438716.1 | -
Methylmalonyl Coenzyme A Decarboxylase | H+ + (S)-methylmalonyl-CoA(5-) => CO2 + Propanoyl-CoA | cytosol | 4.1.1.9 | EC253486_RS06885 or WP_000122080.1 | -
(2R,3S)-2-methylmalyl-CoA hydro-lyase (2-methylfumaryl-CoA-forming) | L-erythro-3-Methylmalyl-CoA <=> H2O + H+ + Mesaconyl-CoA | cytosol | - | EC253486_RS02200 or EC253486_RS09690 | -

Genes: EC253486_RS02550, WP_000024951.1, 754079.3.432.peg, 754079.3.437_6.peg, 754079.3.438_7.peg, 754079.3.4848_7.peg, 754079.3.4849_6.peg, 754079.3.4952_6.peg, 754079.3.4953_7.peg, WP_000168480.1, EC253486_RS03045, EC253486_RS02575, WP_001252744.1, EC253486_RS22305, EC253486_RS22310, EC253486_RS03040, EC253486_RS02580, WP_000003820.1, EC253486_RS22145, EC253486_RS21515, 754079.3.4958.peg, EC253486_RS10035, 754079.3.4955.peg, EC253486_RS02200, EC253486_RS09690, 754079.3.4954_18.peg, 754079.3.431.peg, 754079.3.429_16.peg, 754079.3.430_15.peg, EC253486_RS09685, WP_000531954.1, EC253486_RS02205, WP_000438716.1, EC253486_RS06885, WP_000122080.1, 754079.3.4712.peg